Neisseria meningitidis MC58 SEED model (ModelSEED/ProjectNotebooks): MLST
Organism: Neisseria meningitidis MC58
4 reactions and 3 genes.

1. Acetyl-CoA:orthophosphate acetyltransferase, EC 2.3.1.8
   Phosphate + Acetyl-CoA + H+ <=> CoA + Acetylphosphate  (cytosol)
   Genes: peg.608

2. ATP:(d)GMP phosphotransferase, EC 2.7.4.8
   ATP + dGMP <=> ADP + dGDP  (cytosol)
   Genes: peg.1600

3. ATP:(d)GMP phosphotransferase, EC 2.7.4.8
   ATP + GMP <=> ADP + GDP  (cytosol)
   Genes: peg.1600

4. D-Glyceraldehyde-3-phosphate ketol-isomerase, EC 5.3.1.1
   Glyceraldehyde3-phosphate <=> Glycerone-phosphate  (cytosol)
   Genes: peg.1817

Genes: peg.608, peg.1600, peg.1817